Biotin metabolism in Xylanibacter ruminicola
Subsystem of 839.0 (lanl/friendlyNets), a genome-scale metabolic model of Xylanibacter ruminicola. It holds 5 reactions and 1 gene.
The model file names no subsystems; reactions are grouped by the subsystem or pathway that their identifiers have in BiGG, VMH, KEGG or MetaCyc, so a group may be only a fragment of its pathway.

1. Biotin:CoA ligase (AMP-forming), EC 6.2.1.11, 6.3.4.10, 6.3.4.11
   BIOT + ATP -> PPi + Biotinyl-5-AMP  (cytosol)
   Genes: QVJ80279.1

2. Biotinyl-5'-AMP:apo-[carboxylase] ligase (AMP-forming), EC 6.3.4.10, 6.3.4.11, 6.3.4.15
   Biotinyl-5-AMP + Apo-[carboxylase] <-> Holo-[carboxylase] + AMP + H+  (cytosol)
   Genes: QVJ80279.1

3. pimelyl-[acyl-carrier protein] methyl ester hydrolase, EC 3.1.1.85
   O-[S-(6-methoxycarbonylhexanoyl)pantetheine-4'-phosphoryl]-L-serine(1-) residue + H2O -> Methanol + 7-Hydroxy-7-oxoheptanoyl-[acyl-carrier protein]  (cytosol)

4. RXN-11484, EC 2.3.1.47
   L-Alanine + H+ + 7-Hydroxy-7-oxoheptanoyl-[acyl-carrier protein] -> CO2 + 8-Amino-7-oxononanoate + ACP  (cytosol)

5. S-Adenosyl-L-methionine:8-amino-7-oxononanoate aminotransferase, EC 2.6.1.62
   8-Amino-7-oxononanoate + S-Adenosyl-L-methionine -> 7-8-Diaminononanoate + S-Adenosyl-4-methylthio-2-oxobutanoate  (cytosol)